A KEGG organism pathway
Organism: Candidatus Portiera aleyrodidarum BT-B-HRs (Prokaryotes > Bacteria > other Gammaproteobacteria > Portiera)
Projected from a reference pathway through KEGG orthologs, so not all of it need apply to this organism.

Reaction sequence 1:
Step 1: 3-Methyl-2-oxobutanoic acid + Acetyl-CoA => alpha-Isopropylmalate. alpha-Isopropylmalate + CoA <=> Acetyl-CoA + 3-Methyl-2-oxobutanoic acid + H2O (R01213, EC 2.3.3.13). Catalysed by 2-isopropylmalate synthase: leuA (B186_163).
Step 2: alpha-Isopropylmalate => (2R,3S)-3-Isopropylmalate. alpha-Isopropylmalate <=> 2-Isopropylmaleate + H2O (R03968, EC 4.2.1.33). Catalysed by 3-isopropylmalate/(R)-2-methylmalate dehydratase large subunit: leuC (B186_160); 3-isopropylmalate/(R)-2-methylmalate dehydratase small subunit: leuD (B186_036). Then: (2R,3S)-3-Isopropylmalate <=> 2-Isopropylmaleate + H2O (R04001, EC 4.2.1.33). Catalysed by 3-isopropylmalate/(R)-2-methylmalate dehydratase large subunit: leuC; 3-isopropylmalate/(R)-2-methylmalate dehydratase small subunit: leuD.
Step 3: (2R,3S)-3-Isopropylmalate => 4-Methyl-2-oxopentanoate. (2R,3S)-3-Isopropylmalate + NAD+ <=> (2S)-2-Isopropyl-3-oxosuccinate + NADH + H+ (R04426, EC 1.1.1.85). Catalysed by 3-isopropylmalate dehydrogenase: leuB (B186_037). Then: 4-Methyl-2-oxopentanoate + CO2 <=> (2S)-2-Isopropyl-3-oxosuccinate (R01652). Non-enzymatic.

Reaction sequence 2 (genes listed for only part of it):
Step 1: Pyruvate => (S)-2-Acetolactate. (S)-2-Acetolactate + CO2 <=> 2 Pyruvate (R00226, EC 2.2.1.6). Catalysed by acetolactate synthase I/II/III large subunit: ilvI (B186_287); acetolactate synthase I/III small subunit: ilvH (B186_288).
Step 2: (S)-2-Acetolactate <=> 3-Hydroxy-3-methyl-2-oxobutanoic acid (R05071, EC 1.1.1.86). Catalysed by ketol-acid reductoisomerase: ilvC (B186_289).
Step 3: 3-Hydroxy-3-methyl-2-oxobutanoic acid => (R)-2,3-Dihydroxy-3-methylbutanoate. (R)-2,3-Dihydroxy-3-methylbutanoate + NADP+ <=> 3-Hydroxy-3-methyl-2-oxobutanoic acid + NADPH + H+ (R04440, EC 1.1.1.86). Catalysed by ketol-acid reductoisomerase: ilvC.
- Alternative to steps 2-3: (S)-2-Acetolactate => (R)-2,3-Dihydroxy-3-methylbutanoate. (R)-2,3-Dihydroxy-3-methylbutanoate + NADP+ <=> (S)-2-Acetolactate + NADPH + H+ (R04439, EC 1.1.1.86). Catalysed by ketol-acid reductoisomerase: ilvC.
Step 4: (R)-2,3-Dihydroxy-3-methylbutanoate => 3-Methyl-2-oxobutanoic acid. (R)-2,3-Dihydroxy-3-methylbutanoate <=> 3-Methyl-2-oxobutanoic acid + H2O (R04441, EC 4.2.1.9). Catalysed by dihydroxy-acid dehydratase: ilvD (B186_047).
Step 5: 3-Methyl-2-oxobutanoic acid <=> L-Valine. Reaction R01214. No gene is listed for this step.
Step 6: New starting compound: 2-Oxobutanoate => (S)-2-Aceto-2-hydroxybutanoate. Pyruvate + 2-Oxobutanoate <=> (S)-2-Aceto-2-hydroxybutanoate + CO2 (R08648, EC 2.2.1.6). Catalysed by acetolactate synthase I/II/III large subunit: ilvI; acetolactate synthase I/III small subunit: ilvH.
Step 7: (S)-2-Aceto-2-hydroxybutanoate <=> (R)-3-Hydroxy-3-methyl-2-oxopentanoate (R05069, EC 1.1.1.86). Catalysed by ketol-acid reductoisomerase: ilvC.
Step 8: (R)-3-Hydroxy-3-methyl-2-oxopentanoate => (R)-2,3-Dihydroxy-3-methylpentanoate. (R)-2,3-Dihydroxy-3-methylpentanoate + NADP+ <=> (R)-3-Hydroxy-3-methyl-2-oxopentanoate + NADPH + H+ (R05068, EC 1.1.1.86). Catalysed by ketol-acid reductoisomerase: ilvC.
Step 9: (R)-2,3-Dihydroxy-3-methylpentanoate => (S)-3-Methyl-2-oxopentanoic acid. (R)-2,3-Dihydroxy-3-methylpentanoate <=> (S)-3-Methyl-2-oxopentanoic acid + H2O (R05070, EC 4.2.1.9). Catalysed by dihydroxy-acid dehydratase: ilvD.
Step 10: (S)-3-Methyl-2-oxopentanoic acid <=> L-Isoleucine. Reaction R02199. No gene is listed for this step.

Reaction sequence 3 (genes listed for only part of it):
Step 1: Pyruvate => (R)-2-Methylmalate. Reaction R07399. No gene is listed for this step.
Step 2: (R)-2-Methylmalate => 2-Methylmaleate. (R)-2-Methylmalate <=> 2-Methylmaleate + H2O (R03896, EC 4.2.1.35). Catalysed by 3-isopropylmalate/(R)-2-methylmalate dehydratase large subunit: leuC; 3-isopropylmalate/(R)-2-methylmalate dehydratase small subunit: leuD.
Step 3: 2-Methylmaleate => D-erythro-3-Methylmalate. 2-Methylmaleate + H2O <=> D-erythro-3-Methylmalate (R03898, EC 4.2.1.35). Catalysed by 3-isopropylmalate/(R)-2-methylmalate dehydratase large subunit: leuC; 3-isopropylmalate/(R)-2-methylmalate dehydratase small subunit: leuD.
Step 4: D-erythro-3-Methylmalate => 2-Oxobutanoate. 2-Oxobutanoate + CO2 + NADH + H+ <=> D-erythro-3-Methylmalate + NAD+ (R00994, EC 1.1.1.85). Catalysed by 3-isopropylmalate dehydrogenase: leuB.

Further reactions:
- N-Acetyl-L-glutamate 5-semialdehyde => N-Acetylornithine. N-Acetylornithine + 2-Oxoglutarate <=> N-Acetyl-L-glutamate 5-semialdehyde + L-Glutamate (R02283, EC 2.6.1.11). Catalysed by acetylornithine/N-succinyldiaminopimelate aminotransferase: argD (B186_240).
- L-Aspartate => 4-Phospho-L-aspartate. ATP + L-Aspartate <=> ADP + 4-Phospho-L-aspartate (R00480, EC 2.7.2.4). Catalysed by aspartate kinase: B186_231.
- 4-Phospho-L-aspartate => L-Aspartate 4-semialdehyde. L-Aspartate 4-semialdehyde + Orthophosphate + NADP+ <=> 4-Phospho-L-aspartate + NADPH + H+ (R02291, EC 1.2.1.11). Catalysed by aspartate-semialdehyde dehydrogenase: asd (B186_038).
- 2-Oxoglutarate => Succinyl-CoA. 2-Oxoglutarate + CoA + NAD+ <=> Succinyl-CoA + CO2 + NADH + H+ (R08549, EC 1.2.1.105). Catalysed by 2-oxoglutarate dehydrogenase E1 component: sucA (B186_123); dihydrolipoyl dehydrogenase: lpd (B186_125); 2-oxoglutarate dehydrogenase E2 component (dihydrolipoamide succinyltransferase): sucB (B186_124).
- 2-Oxoadipate => Glutaryl-CoA. 2-Oxoadipate + CoA + NAD+ <=> Glutaryl-CoA + CO2 + NADH + H+ (R01933, EC 1.2.1.-). Catalysed by dihydrolipoyl dehydrogenase: lpd; 2-oxoglutarate dehydrogenase E2 component (dihydrolipoamide succinyltransferase): sucB.
- Pyruvate => Acetyl-CoA. Pyruvate + CoA + NAD+ <=> Acetyl-CoA + CO2 + NADH + H+ (R00209, EC 1.2.1.104). Catalysed by pyruvate dehydrogenase E1 component: aceE (B186_151); dihydrolipoyl dehydrogenase: lpd; pyruvate dehydrogenase E2 component (dihydrolipoyllysine-residue acetyltransferase): aceF (B186_150).
- 3-Methyl-2-oxobutanoic acid => 2-Methylpropanoyl-CoA. 3-Methyl-2-oxobutanoic acid + CoA + NAD+ <=> 2-Methylpropanoyl-CoA + CO2 + NADH + H+ (R01210, EC 1.2.1.25). Catalysed by dihydrolipoyl dehydrogenase: lpd.
- (S)-3-Methyl-2-oxopentanoic acid => (S)-2-Methylbutanoyl-CoA. (S)-3-Methyl-2-oxopentanoic acid + CoA + NAD+ <=> (S)-2-Methylbutanoyl-CoA + CO2 + NADH + H+ (R03171, EC 1.2.1.25). Catalysed by dihydrolipoyl dehydrogenase: lpd.
- alpha-Isopropylmalate => (2R,3S)-3-Isopropylmalate. (2R,3S)-3-Isopropylmalate <=> alpha-Isopropylmalate (R10170, EC 4.2.1.33). Catalysed by 3-isopropylmalate/(R)-2-methylmalate dehydratase large subunit: leuC; 3-isopropylmalate/(R)-2-methylmalate dehydratase small subunit: leuD.
- (2R,3S)-3-Isopropylmalate => 4-Methyl-2-oxopentanoate. (2R,3S)-3-Isopropylmalate + NAD+ <=> 4-Methyl-2-oxopentanoate + CO2 + NADH + H+ (R10052, EC 1.1.1.85). Catalysed by 3-isopropylmalate dehydrogenase: leuB.
- 4-Methyl-2-oxopentanoate => 3-Methylbutanoyl-CoA. 4-Methyl-2-oxopentanoate + CoA + NAD+ <=> 3-Methylbutanoyl-CoA + CO2 + NADH + H+ (R01651, EC 1.2.1.25). Catalysed by dihydrolipoyl dehydrogenase: lpd.
- 2-(2'-Methylthio)ethylmalic acid <=> 3-(2'-Methylthio)ethylmalic acid (R08620, EC 4.2.1.170). Catalysed by 3-isopropylmalate/(R)-2-methylmalate dehydratase large subunit: leuC.
- 2-(3'-Methylthio)propylmalic acid <=> 3-(3'-Methylthio)propylmalic acid (R08624, EC 4.2.1.170). Catalysed by 3-isopropylmalate/(R)-2-methylmalate dehydratase large subunit: leuC.
- 2-(4'-Methylthio)butylmalic acid <=> 3-(4'-Methylthio)butylmalic acid (R08628, EC 4.2.1.170). Catalysed by 3-isopropylmalate/(R)-2-methylmalate dehydratase large subunit: leuC.
- 2-(5'-Methylthio)pentylmalic acid <=> 3-(5'-Methylthio)pentylmalic acid (R08634, EC 4.2.1.170). Catalysed by 3-isopropylmalate/(R)-2-methylmalate dehydratase large subunit: leuC.
- 2-(6'-Methylthio)hexylmalic acid <=> 3-(6'-Methylthio)hexylmalic acid (R08641, EC 4.2.1.170). Catalysed by 3-isopropylmalate/(R)-2-methylmalate dehydratase large subunit: leuC.
- 2-(7'-Methylthio)heptylmalic acid <=> 3-(7'-Methylthio)heptylmalic acid (R08645, EC 4.2.1.170). Catalysed by 3-isopropylmalate/(R)-2-methylmalate dehydratase large subunit: leuC.

The pathway described above: 2-Oxocarboxylic acid metabolism - Candidatus Portiera aleyrodidarum BT-B-HRs
KEGG pathway ple01210
Class: Pathway map

2-Oxocarboxylic acids, also called 2-oxo acids and alpha-keto acids, are the most elementary set of metabolites that includes pyruvate (2-oxopropanoate), 2-oxobutanoate, oxaloacetate (2-oxosuccinate) and 2-oxoglutarate. This diagram illustrates the architecture of chain extension and modification reaction modules for 2-oxocarboxylic acids. The chain extension module RM001 is a tricarboxylic pathway where acetyl-CoA derived carbon is used to extend the chain length by one. The chain modification modules RM002 (including RM032) and RM033, together with a reductive amination step (RC00006 or RC00036), generate basic and branched-chain amino acids, respectively. The modification module RM030 is used in the biosynthesis of glucosinolates, a class of plant secondary metabolites, for conversion to oxime followed by addition of thio-glucose moiety. Furthermore, the chain extension from 2-oxoadipate to 2-oxosuberate is followed by coenzyme B biosynthesis in methonogenic archaea.

Modules complete in this genome:
- Leucine biosynthesis, 2-oxoisovalerate => 2-oxoisocaproate (M00432)
- Pyruvate oxidation, pyruvate => acetyl-CoA (M00307)
